One subsystem of Path2Models BMID000000140660, a genome-scale metabolic model of Arcobacter butzleri (strain RM4018): 1 reaction and 4 genes.
The model assigns no subsystems; reactions are grouped by the KEGG pathway of their KEGG reaction, so a group may be only a fragment of its pathway. Arrows are two-way because the pipeline did not curate directions.

- indole + D-glyceraldehyde 3-phosphate <-> (1S,2R)-1-C-(indol-3-yl)glycerol 3-phosphate(2-) in the intracellular. (1S,2R)-1-C-(indol-3-yl)glycerol 3-phosphate D-glyceraldehyde-3-phosphate-lyase (EC 4.1.2.8, 4.2.1.20), encoded by trpA [Abu_1773] or MetaCyc_GHWO_698_MONOMER or MetaCyc_GHWO_1293_MONOMER or MetaCyc_GHWO_1771_MONOMER.

Subsystem: Benzoxazinoid biosynthesis